Galactose metabolism in Faecalibacterium prausnitzii SL3 3
Subsystem of AGORA2 Faecalibacterium prausnitzii SL3 3, a genome-scale metabolic model of Faecalibacterium prausnitzii SL3 3, version 2.01. It holds 6 reactions and 14 genes.

reaction | equation | compartment | EC | gene rule | PMID
b-galactosidase | H2O + Lactose => D-Galactose + D-glucose | cytosol | 3.2.1.23 | (g.2830.peg.2829 or g.2830.peg.591 or g.2830.peg.1842 or g.2830.peg.949 or g.2830.peg.1184 or g.2830.peg.1825 or g.2830.peg.1443 or g.2830.peg.1659) or (g.2830.peg.949 or g.2830.peg.1184 or g.2830.peg.1825 or g.2830.peg.1443 or g.2830.peg.1659 or g.2830.peg.2829 or g.2830.peg.591 or g.2830.peg.1842) | -
Galactokinase | ATP + D-Galactose => ADP + D-galactopyranose 1-phosphate + H+ | cytosol | 2.7.1.6 | g.2830.peg.1877 or g.2830.peg.1717 | -
Galactose-1-Phosphate Uridylyltransferase | D-galactopyranose 1-phosphate + H+ + UTP <=> Diphosphate + UDP-D-galactose(2-) | cytosol | 2.7.7.10, 2.7.7.64 | g.2830.peg.1302 | -
UDPglucose 4-Epimerase | UDPglucose <=> UDP-D-galactose(2-) | cytosol | 5.1.3.2 | g.2830.peg.592 or g.2830.peg.2426 | -
UDPglucose-Hexose-1-Phosphate Uridylyltransferase | D-galactopyranose 1-phosphate + UDPglucose <=> D-Glucose 1-phosphate + UDP-D-galactose(2-) | cytosol | 2.7.7.12 | - | -
UTP-Glucose-1-Phosphate Uridylyltransferase | D-Glucose 1-phosphate + H+ + UTP <=> Diphosphate + UDPglucose | cytosol | 2.7.7.9 | g.2830.peg.1687 | -